One subsystem of lane821s003044_shovill (franciscozorrilla/soil_auxo), a genome-scale metabolic model of an organism or community that the file does not name: 16 reactions and 11 genes.
The model file names no subsystems; reactions are grouped by the subsystem or pathway that their identifiers have in BiGG, VMH, KEGG or MetaCyc, so a group may be only a fragment of its pathway.

- D-Alanyl-D-alanine + H2O → 2 D-Alanine in the extracellular space. D alanyl aminopeptidase (EC 3.4.13.22), encoded by contig00001_320.
- (R)-2,3-Dihydroxy-3-methylpentanoate → R 2 Oxo 3 methylpentanoate + H2O in the cytosol. Dihydroxy acid dehydratase  2 3 dihydroxy 3 methylpentanoate, encoded by contig00062_16.
- H2O + L-Isoleucine + NAD+ ⇌ R 2 Oxo 3 methylpentanoate + H+ + NADH + Ammonium in the cytosol. Isoleucine dehydrogenase (EC 1.4.1.20, 1.4.1.9), no gene assigned.
- Reduced glutathione + H2O ⇌ Cys Gly + L-Glutamate in the extracellular space. Gamma glutamyltransferase (EC 3.4.19.13), encoded by contig00003_313.
- H2O + S 3 Hydroxyisobutyryl CoA C25H38N7O18P3S → 3-Hydroxy-2-methylpropanoate + CoA + 2 H+ in the cytosol. 3 hydroxyisobutyryl CoA hydrolase (EC 3.1.2.4), no gene assigned.
- 3-Hydroxy-2-methylpropanoate + NAD+ → 2-Methyl-3-oxopropanoate + H+ + NADH in the cytosol. 3 hydroxyisobutyrate dehydrogenase, encoded by contig00007_197.
- D-erythro-1-(Imidazol-4-yl)glycerol 3-phosphate → H2O + 3-(Imidazol-4-yl)-2-oxopropyl phosphate in the cytosol. Imidazoleglycerol phosphate dehydratase (EC 4.2.1.19), encoded by contig00025_17.
- L-Glutamate + 3-(Imidazol-4-yl)-2-oxopropyl phosphate ⇌ 2-Oxoglutarate + L-Histidinol phosphate in the cytosol. Histidinol phosphate transaminase (EC 2.6.1.9), encoded by contig00041_29.
- 2-Oxoglutarate + L Ornithine → L-Glutamate 5-semialdehyde + L-Glutamate in the cytosol. Ornithine transaminase (EC 2.6.1.13), encoded by contig00049_11.
- Carbamoyl phosphate + L Ornithine ⇌ L-Citrulline + H+ + Phosphate in the cytosol. Ornithine carbamoyltransferase (EC 2.1.3.3), encoded by contig00006_173.
- H2O + 1-(5-Phosphoribosyl)-AMP → 1-(5-Phosphoribosyl)-5-[(5-phosphoribosylamino)methylideneamino]imidazole-4-carboxamide in the cytosol. Phosphoribosyl AMP cyclohydrolase (EC 3.5.4.19), encoded by contig00026_12.
- L-Cysteate + H+ → CO2 + Taurine in the cytosol. Sulfinoalanine decarboxylase (EC 4.1.1.15, 4.1.1.29), no gene assigned.
- L methionine R oxide + Reduced thioredoxin → H2O + L-Methionine + Oxidized thioredoxin in the cytosol. L methionine R oxide reductase  trdrd, encoded by contig00039_49.
- Hydrogen peroxide + L-Methionine → H2O + L methionine R oxide in the cytosol. L methionine R oxide  H2O2, encoded by contig00039_49.
- Hydrogen peroxide + L-Methionine → H2O + L Methionine S oxide in the cytosol. L methionine S oxide reductase  H2O2, encoded by contig00003_306.
- L Methionine S oxide + Reduced thioredoxin → H2O + L-Methionine + Oxidized thioredoxin in the cytosol. L methionine S oxide reductase  trdrd (EC 1.8.4.13, 1.8.4.14), encoded by contig00003_306.

Subsystem: Amino acids and related molecules